Toluene degradation in Conexibacter woesei (strain DSM 14684 / JCM 11494 / NBRC 100937 / ID131577)
Subsystem of Path2Models BMID000000141596, a genome-scale metabolic model of Conexibacter woesei (strain DSM 14684 / JCM 11494 / NBRC 100937 / ID131577). It holds 5 reactions and 25 genes.
The model assigns no subsystems; reactions are grouped by the KEGG pathway of their KEGG reaction, so a group may be only a fragment of its pathway. Arrows are two-way because the pipeline did not curate directions.

1. toluene,NADH:oxygen oxidoreductase (1,2-hydroxylating) (MNXR7592_i), EC 1.14.12.11
   H(+) + NADH(2-) + dioxygen + toluene ⇌ toluene-cis-1,2-dihydrodiol + NAD(+)  (intracellular)
   Genes: Cwoe_0434 or Cwoe_5395

2. 4-Methylmuconolactone lyase (decyclizing) (MNXR59822_i), EC 5.5.1.1, 5.5.1.7
   H(+) + 3-methyl-cis,cis-muconate ⇌ 4-carboxylatomethyl-4-methylbut-2-en-1,4-olide(1-)  (intracellular)
   Genes: Cwoe_2943

3. muconate cycloisomerase (MNXR61069_i), EC 5.5.1.1
   H(+) + 3-methyl-cis,cis-muconate ⇌ 4-carboxylatomethyl-3-methylbut-2-en-1,4-olide(1-)  (intracellular)
   Genes: Cwoe_2943

4. 3-methyl-5-oxo-2,5-dihydrofuran-2-acetate delta3-delat2-isomerase (MNXR18705_i), EC 5.3.3.-, 5.3.3.4, 5.5.1.-
   4-carboxylatomethyl-3-methylbut-2-en-1,4-olide(1-) ⇌ 4-methyl-3-oxoadipate-enol-lactone  (intracellular)
   Genes: MetaCyc_GH82_2382_MONOMER

5. R05599 (MNXR16220_i), EC 4.2.1.-
   H2O + (E)-2-benzylidenesuccinyl-CoA(5-) ⇌ 2-carboxymethyl-3-hydroxyphenylpropionyl-CoA  (intracellular)
   Genes: MetaCyc_GH82_500_MONOMER or MetaCyc_GH82_965_MONOMER or MetaCyc_GH82_1587_MONOMER or MetaCyc_GH82_1604_MONOMER or MetaCyc_GH82_1675_MONOMER or MetaCyc_GH82_1924_MONOMER or MetaCyc_GH82_2061_MONOMER or MetaCyc_GH82_2173_MONOMER or MetaCyc_GH82_2177_MONOMER or MetaCyc_GH82_2202_MONOMER or MetaCyc_GH82_2203_MONOMER or MetaCyc_GH82_2348_MONOMER or MetaCyc_GH82_2352_MONOMER or MetaCyc_GH82_2364_MONOMER or MetaCyc_GH82_2367_MONOMER or MetaCyc_GH82_2711_MONOMER or MetaCyc_GH82_2721_MONOMER or MetaCyc_GH82_3864_MONOMER or MetaCyc_GH82_4098_MONOMER or MetaCyc_GH82_4763_MONOMER or MetaCyc_GH82_4979_MONOMER

Genes: Cwoe_0434, Cwoe_5395, Cwoe_2943, MetaCyc_GH82_2382_MONOMER, MetaCyc_GH82_500_MONOMER, MetaCyc_GH82_965_MONOMER, MetaCyc_GH82_1587_MONOMER, MetaCyc_GH82_1604_MONOMER, MetaCyc_GH82_1675_MONOMER, MetaCyc_GH82_1924_MONOMER, MetaCyc_GH82_2061_MONOMER, MetaCyc_GH82_2173_MONOMER, MetaCyc_GH82_2177_MONOMER, MetaCyc_GH82_2202_MONOMER, MetaCyc_GH82_2203_MONOMER, MetaCyc_GH82_2348_MONOMER, MetaCyc_GH82_2352_MONOMER, MetaCyc_GH82_2364_MONOMER, MetaCyc_GH82_2367_MONOMER, MetaCyc_GH82_2711_MONOMER, MetaCyc_GH82_2721_MONOMER, MetaCyc_GH82_3864_MONOMER, MetaCyc_GH82_4098_MONOMER, MetaCyc_GH82_4763_MONOMER, MetaCyc_GH82_4979_MONOMER